Ubiquinone and other terpenoid-quinone biosynthesis - Thermosynechococcus sp. CL-1
KEGG pathway thec00130
Organism: Thermosynechococcus sp. CL-1 (Prokaryotes > Bacteria > Cyanobacteriota > Thermosynechococcus)
The steps and any description are KEGG's general ones. This genome's genes are matched to them by orthology.
Only part of this genome's gene assignments is listed here.
Class: Metabolism > Metabolism of cofactors and vitamins

Ubiquinone (UQ), also called coenzyme Q, and plastoquinone (PQ) are electron carriers in oxidative phosphorylation and photosynthesis, respectively. The quinoid nucleus of ubiquinone is derived from the shikimate pathway; 4-hydroxybenzoate is directly formed from chorismate in bacteria, while it can be formed from either chorismate or tyrosine in yeast. The following biosynthesis of terpenoid moiety involves reactions of prenylation, decarboxylation, and three hydroxylations alternating with three methylations. The order of these reactions are somewhat different between bacteria and yeast. Phylloquinone (vitamin K1), menaquinone (vitamin K2), and tocopherol (vitamin E) are fat-soluble vitamins. Phylloquinone is a compound present in all photosynthetic plants serving as a cofactor for photosystem I-mediated electron transport. Menaquinone is an obligatory component of the electron-transfer pathway in bacteria.

Phylloquinone biosynthesis, chorismate (+ phytyl-PP) => phylloquinol (module M00932, partly present):
(1) Chorismate <=> Isochorismate (R01717, EC 5.4.4.2). Catalysed by menaquinone-specific isochorismate synthase: FFX45_02225.
(2) Isochorismate => 2-Succinyl-5-enolpyruvyl-6-hydroxy-3-cyclohexene-1-carboxylate. Isochorismate + 2-Oxoglutarate <=> 2-Succinyl-5-enolpyruvyl-6-hydroxy-3-cyclohexene-1-carboxylate + CO2 (R08165, EC 2.2.1.9). Catalysed by 2-succinyl-5-enolpyruvyl-6-hydroxy-3-cyclohexene-1-carboxylate synthase: menD (FFX45_07685).
(3) 2-Succinyl-5-enolpyruvyl-6-hydroxy-3-cyclohexene-1-carboxylate => (1R,6R)-6-Hydroxy-2-succinylcyclohexa-2,4-diene-1-carboxylate. Reaction R08166.
(4) (1R,6R)-6-Hydroxy-2-succinylcyclohexa-2,4-diene-1-carboxylate => 2-Succinylbenzoate. 2-Succinylbenzoate + H2O <=> (1R,6R)-6-Hydroxy-2-succinylcyclohexa-2,4-diene-1-carboxylate (R04031, EC 4.2.1.113). Catalysed by o-succinylbenzoate synthase: FFX45_11135.
(5) 2-Succinylbenzoate => 2-Succinylbenzoyl-CoA. ATP + 2-Succinylbenzoate + CoA <=> AMP + Diphosphate + 2-Succinylbenzoyl-CoA (R04030, EC 6.2.1.26). Catalysed by o-succinylbenzoate---CoA ligase: FFX45_02275.
(6) 2-Succinylbenzoyl-CoA <=> 1,4-Dihydroxy-2-naphthoyl-CoA. 2-Succinylbenzoyl-CoA <=> 1,4-Dihydroxy-2-naphthoyl-CoA + H2O (R07263, EC 4.1.3.36). Catalysed by naphthoate synthase: menB (FFX45_06420).
(7) 1,4-Dihydroxy-2-naphthoyl-CoA => 1,4-Dihydroxy-2-naphthoate. 1,4-Dihydroxy-2-naphthoyl-CoA + H2O <=> 1,4-Dihydroxy-2-naphthoate + CoA (R07262, EC 3.1.2.28). Catalysed by 1,4-dihydroxy-2-naphthoyl-CoA hydrolase: FFX45_05485.
(8) 1,4-Dihydroxy-2-naphthoate => 2-Carboxy-1,4-naphthoquinone. Reaction R12254.
(9) 2-Carboxy-1,4-naphthoquinone + Phytyl diphosphate => 2-Phytyl-1,4-naphthoquinone. Phytyl diphosphate + 2-Carboxy-1,4-naphthoquinone <=> 2-Phytyl-1,4-naphthoquinone + Diphosphate + CO2 (R12255, EC 2.5.1.130). Catalysed by 2-carboxy-1,4-naphthoquinone phytyltransferase: menA (FFX45_04670).
(10) 2-Phytyl-1,4-naphthoquinone => Demethylphylloquinol. Reaction R11061.
(11) Demethylphylloquinol => Phylloquinol. Demethylphylloquinol + S-Adenosyl-L-methionine <=> Phylloquinol + S-Adenosyl-L-homocysteine (R04994, EC 2.1.1.329). Catalysed by demethylphylloquinol methyltransferase: ubiE (FFX45_06660).

Further reactions:
- 4-Hydroxy-3-polyprenylbenzoate => 2-Polyprenylphenol. 2-Polyprenylphenol + CO2 <=> 4-Hydroxy-3-polyprenylbenzoate (R04985, EC 4.1.1.98). Catalysed by 4-hydroxy-3-polyprenylbenzoate decarboxylase: FFX45_04525.
- 2-Polyprenyl-6-methoxyphenol => 2-Methoxy-6-all-trans-polyprenyl-1,4-benzoquinol. 2-Polyprenyl-6-methoxyphenol + Oxygen <=> 2-Methoxy-6-all-trans-polyprenyl-1,4-benzoquinol + H2O (R12658, EC 1.14.13.-). Catalysed by 2-octaprenyl-6-methoxyphenol hydroxylase: FFX45_04885.
- 2-Polyprenyl-6-methoxyphenol + Oxygen <=> 2-Polyprenyl-6-methoxy-1,4-benzoquinone + H2O (R08773, EC 1.14.13.-). Catalysed by 2-octaprenyl-6-methoxyphenol hydroxylase: FFX45_04885.
